# Bacterial secretion system - Chlamydia trachomatis RC-F(s)/852
KEGG pathway cthf03070
Organism: Chlamydia trachomatis RC-F(s)/852 (Prokaryotes > Bacteria > Chlamydiota > Chlamydia)
Genes are placed on KEGG's reference pathway by orthology. The organism may not use every step.
Class: Environmental Information Processing > Membrane transport

Genes
* CTRC852_03635: Type III secretion structural protein (outer membrane ring) [K03219]
* CTRC852_00470: low calcium response E [K04058]
* CTRC852_03000: type III secretion system protein, membrane component [K03222]
* CTRC852_03020: type III secretion system protein [K03226]
* CTRC852_03025: type III secretion system, membrane protein [K03227]
* CTRC852_03030: type III secretion system, membrane protein [K03228]
* CTRC852_00480: type III secretion system protein [K03229]
* CTRC852_00475: low calcium response protein D (predicted to be part of the TTSS apparatus) [K03230]
* CTRC852_03610: type III secretion system ATPase [K03224; EC 7.4.2.8]
* CTRC852_03015: type III secretion system protein [K03223]
* CTRC852_03070: general secretion pathway protein D [K02453]
* CTRC852_03060: general secretion pathway protein F [K02455]
* CTRC852_03065: general secretion pathway protein E [K02454; EC 7.4.2.8]
* CTRC852_02400: bifunctional preprotein translocase subunit SecD/SecF [K12257]
* secE (CTRC852_01685): preprotein translocase subunit SecE [K03073]
* secG (CTRC852_01875): preprotein translocase subunit SecG [K03075]
* secY (CTRC852_02750): preprotein translocase subunit SecY [K03076]
* yajC (CTRC852_04160): preprotein translocase subunit YajC [K03210]
* yajC (CTRC852_04010): preprotein translocase subunit YajC [K03210]
* CTRC852_01330: putative inner membrane protein translocase component YidC [K03217]
* secA (CTRC852_03790): preprotein translocase subunit SecA [K03070; EC 7.4.2.8]
* CTRC852_04600: signal recognition particle-docking protein FtsY [K03110]
* CTRC852_00135: signal recognition particle protein [K03106; EC 3.6.5.4]
